One subsystem of Lactobacillus delbrueckii subsp. delbrueckii strain KACC 13439 (Tjmoutinho/Lactobacillus), a genome-scale metabolic model of Lactobacillus delbrueckii subsp. delbrueckii: 5 reactions and 6 genes.
The model file names no subsystems; reactions are grouped by the subsystem or pathway that their identifiers have in BiGG, VMH, KEGG or MetaCyc, so a group may be only a fragment of its pathway.

reaction | equation | compartment | EC | gene rule | PMID
beta-Alanyl-N(pai)-methyl-L-histidine hydrolase | H2O + Anserine <=> beta-Alanine + 1-Methylhistidine | cytosol | 3.4.13.20, 3.4.13.5 | 83684_._4_._peg_._1409 | -
N-Formyl-L-aspartate amidohydrolase | H2O + N-Formyl-L-aspartate <=> L-Aspartate + Formate | cytosol | 3.5.1.15, 3.5.1.8 | 83684_._4_._peg_._283 | -
N-Formimino-L-glutamate formiminohydrolase | L-Glutamate + Formamide => H2O + N-Formimino-L-glutamate | cytosol | 3.5.3.8 | 83684_._4_._peg_._1272 or 83684_._4_._peg_._1273 | -
5-Formiminotetrahydrofolate:L-glutamate N-formiminotransferase | L-Glutamate + 5-Formiminotetrahydrofolate <=> Tetrahydrofolate + N-Formimino-L-glutamate | cytosol | 2.1.2.5 | 83684_._4_._peg_._1243 | -
L-histidine carboxy-lyase (histamine-forming) | H+ + L-Histidine <=> CO2 + Histamine | cytosol | 4.1.1.22, 4.1.1.28 | 83684_._4_._peg_._447 | -

Genes: 83684_._4_._peg_._1409, 83684_._4_._peg_._283, 83684_._4_._peg_._1272, 83684_._4_._peg_._1273, 83684_._4_._peg_._447, 83684_._4_._peg_._1243

Subsystem: Histidine metabolism